AGORA2 Eubacterium rectale ERR2221160: Lipopolysaccharide biosynthesis
Organism: Eubacterium rectale ERR2221160
3 reactions and 3 genes.

reaction | equation | compartment | EC | gene rule | PMID
Glucosyltransferase IV, reversible | hydrogenphosphate + Sucrose <=> D-Fructose + D-Glucose 1-phosphate | cytosol | 2.4.1.- | ERR2221160.contigs.RAST.CDS.1620 | -
3-deoxy-manno-octulosonate-8-phosphatase | Water + 3-Deoxy-D-manno-octulosonate 8-phosphate => 3-Deoxy-D-manno-2-octulosonate + hydrogenphosphate | cytosol | 3.1.3.45 | ERR2221160.contigs.RAST.CDS.742 | -
dTDP-4-dehydrorhamnose reductase, reversible | dTDP-4-dehydro-6-deoxy-L-mannose(2-) + proton + Nicotinamide adenine dinucleotide phosphate - reduced <=> dTDP-L-rhamnose + Nicotinamide adenine dinucleotide phosphate | cytosol | 1.1.1.133 | ERR2221160.contigs.RAST.CDS.3287 | -